Cardiolipin Biosynthesis CL(13:0/13:0/i-18:0/i-21:0) (SMP0665951)

Organism: Rattus norvegicus
Category: Metabolite Pathway / Metabolic
Propagated by homology from SMP0225450

Summary:
Cardiolipin (CL) is an important component of the inner mitochondrial membrane where it constitutes about 20% of the total lipid composition. It is essential for the optimal function of numerous enzymes that are involved in mitochondrial energy metabolism (Wikipedia). Cardiolipin biosynthesis occurs mainly in the mitochondria, but there also exists an alternative synthesis route for CDP-diacylglycerol that takes place in the endoplasmic reticulum. This second route may supplement this pathway. All membrane-localized enzymes are coloured dark green in the image. First, dihydroxyacetone phosphate (or glycerone phosphate) from glycolysis is used by the cytosolic enzyme glycerol-3-phosphate dehydrogenase [NAD(+)] to synthesize sn-glycerol 3-phosphate. Second, the mitochondrial outer membrane enzyme glycerol-3-phosphate acyltransferase esterifies an acyl-group to the sn-1 position of sn-glycerol 3-phosphate to form 1-acyl-sn-glycerol 3-phosphate (lysophosphatidic acid or LPA). Third, the enzyme 1-acyl-sn-glycerol-3-phosphate acyltransferase converts LPA into phosphatidic acid (PA or 1,2-diacyl-sn-glycerol 3-phosphate) by esterifying an acyl-group to the sn-2 position of the glycerol backbone. PA is then transferred to the inner mitochondrial membrane to continue cardiolipin synthesis. Fourth, magnesium-dependent phosphatidate cytidylyltransferase catalyzes the conversion of PA into CDP-diacylglycerol. Fifth, CDP-diacylglycerol--glycerol-3-phosphate 3-phosphatidyltransferase synthesizes phosphatidylglycerophosphate (PGP). Sixth, phosphatidylglycerophosphatase and protein-tyrosine phosphatase dephosphorylates PGP to form phosphatidylglycerol (PG). Last, cardiolipin synthase catalyzes the synthesis of cardiolipin by transferring a phosphatidyl group from a second CDP-diacylglycerol to PG. It requires a divalent metal cation cofactor.

References:
PMID 15057822, PMID 22673903, PMID 15489334, PMID 15632090